One subsystem of Path2Models BMID000000141411, a genome-scale metabolic model of Thermoplasma volcanium (strain ATCC 51530 / DSM 4299 / JCM 9571 / NBRC 15438 / GSS1): 3 reactions and 3 genes.
The model assigns no subsystems; reactions are grouped by the KEGG pathway of their KEGG reaction, so a group may be only a fragment of its pathway. Arrows are two-way because the pipeline did not curate directions.

1. D-Ribulose-5-phosphate 3-epimerase, EC 5.1.3.1
   D-xylulose 5-phosphate(2-) ⇌ D-ribulose 5-phosphate(2-)  (intracellular)
   Genes: rpe

2. D-mannonate hydro-lyase, EC 4.2.1.8
   H2O + 2-dehydro-3-deoxy-D-gluconate ⇌ D-mannonate  (intracellular)
   Genes: TVG_RS00380

3. 2,5-dioxopentanoate:NADP+ 5-oxidoreductase, EC 1.2.1.-, 1.2.1.26, 1.2.1.3
   H2O + NADP(+) + 2,5-dioxopentanoate ⇌ 2 H(+) + 2-oxoglutarate + NADPH  (intracellular)
   Genes: amaB

Subsystem: Pentose and glucuronate interconversions